AGORA2 Streptococcus pneumoniae 2070531: Fructose and mannose metabolism
Organism: Streptococcus pneumoniae 2070531
7 reactions and 7 genes.

reaction | equation | compartment | EC | gene rule | PMID
FBA2: D-Fructose 1-Phosphate D-Glyceraldehyde-3-Phosphate-Lyase | D-Fructose 1-phosphate ⇌ Dihydroxyacetone phosphate + D-Glyceraldehyde | cytosol | 4.1.2.13 | AMCSP14_RS06085 | -
FCLPA: L-fuculose 1-phosphate aldolase | L-Fuculose 1-phosphate ⇌ Dihydroxyacetone phosphate + (S)-lactaldehyde | cytosol | 4.1.2.17 | AMCSP14_RS13290 | -
FCI: L-fucose isomerase | L-fucose ⇌ L-fuculose | cytosol | 5.3.1.25 | AMCSP14_RS13250 | -
FCLK: L-fuculokinase | ATP + L-fuculose → ADP + L-Fuculose 1-phosphate + proton | cytosol | 2.7.1.51 | AMCSP14_RS13295 | -
HEX7: Hexokinase (D-Fructose:ATP) | ATP + D-Fructose → ADP + D-Fructose 6-phosphate + proton | cytosol | 2.7.1.1, 2.7.1.4 | AMCSP14_RS10515 | -
MAN6PI: Mannose-6-Phosphate Isomerase | D-Mannose 6-phosphate ⇌ D-Fructose 6-phosphate | cytosol | 5.3.1.8 | AMCSP14_RS06620 | -
MANA4: Alpha-galactosidase (EC 3.2.1.22) | Water + mannotriose (beta-1,4) ⇌ D-Galactose + Melibiose | cytosol | 3.2.1.22 | AMCSP14_RS11315 | -